Path2Models BMID000000141852: Porphyrin and chlorophyll metabolism
Organism: Blattabacterium sp. (Cryptocercus punctulatus) str. Cpu
3 reactions and 3 genes.
The model assigns no subsystems; reactions are grouped by the KEGG pathway of their KEGG reaction, so a group may be only a fragment of its pathway. Arrows are two-way because the pipeline did not curate directions.

- 4 H(+) + 4 Fe(2+) + dioxygen <-> 4 Fe(3+) + 2 H2O in the intracellular. Fe(II):oxygen oxidoreductase (EC 1.16.3.1), encoded by BLBCPU_201. KEGG R00078.
- H2O + uroporphyrinogen III(8-) <-> preuroporphyrinogen(8-) in the intracellular. Hydroxymethylbilane hydro-lyase(cyclizing) (EC 4.2.1.75), encoded by BLBCPU_272. KEGG R03165.
- ATP + L-glutamate + tRNA(Glu) <-> diphosphate(3-) + AMP + L-glutamyl-tRNA(Glu) in the intracellular. L-glutamate:tRNA(Glu) ligase (AMP-forming) (EC 6.1.1.17, 6.1.1.24), encoded by BLBCPU_316. KEGG R05578.

Genes: BLBCPU_201, BLBCPU_272, BLBCPU_316